Starch and sucrose metabolism in Sarcina nov ERR1022468
Subsystem of AGORA2 Sarcina nov ERR1022468, a genome-scale metabolic model of Sarcina nov ERR1022468, version 2.01. It holds 14 reactions and 19 genes.

1. Amylomaltase (maltotriose) (AMALT1), EC 2.4.1.25
   Maltose + maltotriose → D-glucose + Maltotetraose  (cytosol)
   Genes: ERR1022468.contigs.RAST.CDS.2565
   MetaNetX MNXR94163

2. beta-glucosidase (methyl-alpha-D-glucoside) (MADGBG), EC 3.2.1.21
   H2O + alpha-Methyl-D-glucoside ⇌ D-glucose + methanol  (cytosol)
   Genes: ERR1022468.contigs.RAST.CDS.14 or ERR1022468.contigs.RAST.CDS.3603 or ERR1022468.contigs.RAST.CDS.3581 or ERR1022468.contigs.RAST.CDS.3120 or ERR1022468.contigs.RAST.CDS.2473
   MetaNetX MNXR94312

3. beta-glucosidase (MBDGBG), EC 3.2.1.21
   H2O + beta-Methylglucoside ⇌ D-glucose + methanol  (cytosol)
   Genes: ERR1022468.contigs.RAST.CDS.14 or ERR1022468.contigs.RAST.CDS.2473 or ERR1022468.contigs.RAST.CDS.3581 or ERR1022468.contigs.RAST.CDS.3120 or ERR1022468.contigs.RAST.CDS.3603
   MetaNetX MNXR94313

4. Amylomaltase (maltotetraose) (AMALT2), EC 2.4.1.25
   Maltose + Maltotetraose → D-glucose + maltopentaose  (cytosol)
   Genes: ERR1022468.contigs.RAST.CDS.2565
   MetaNetX MNXR94164

5. Amylomaltase (maltopentaose) (AMALT3), EC 2.4.1.25
   Maltose + maltopentaose → D-glucose + Maltohexaose  (cytosol)
   Genes: ERR1022468.contigs.RAST.CDS.2565
   MetaNetX MNXR94165

6. Amylomaltase (maltohexaose) (AMALT4), EC 2.4.1.25
   Maltose + Maltohexaose → D-glucose + maltoheptaose  (cytosol)
   Genes: ERR1022468.contigs.RAST.CDS.2565
   MetaNetX MNXR94166

7. 1,4-beta-D-Glucan glucohydrolase (BGLA), EC 3.2.1.21
   cellobiose + H2O → 2 D-glucose  (cytosol)
   Genes: ERR1022468.contigs.RAST.CDS.2473 or ERR1022468.contigs.RAST.CDS.3120 or ERR1022468.contigs.RAST.CDS.3581 or ERR1022468.contigs.RAST.CDS.3603 or ERR1022468.contigs.RAST.CDS.14
   MetaNetX MNXR6106

8. beta-fructofuranosidase (FFSD), EC 3.2.1.26
   H2O + Sucrose 6-phosphate → D-Fructose + D-Glucose 6-phosphate  (cytosol)
   Genes: ERR1022468.contigs.RAST.CDS.2017 or ERR1022468.contigs.RAST.CDS.2032
   MetaNetX MNXR82862

9. glycogen synthase (ADPGlc) (GLCS1), EC 2.4.1.21
   ADP alpha-D-glucoside(2-) → ADP + Glycogen + H+  (cytosol)
   Genes: ERR1022468.contigs.RAST.CDS.1993 or ERR1022468.contigs.RAST.CDS.1529
   MetaNetX MNXR80378

10. glycogen phosphorylase (GLCP)
   Glycogen + phosphate → D-Glucose 1-phosphate  (cytosol)
   Genes: ERR1022468.contigs.RAST.CDS.1249 or ERR1022468.contigs.RAST.CDS.1530
   MetaNetX MNXR93939

11. Alpha-Glucosidase (MALT), EC 3.2.1.20
   H2O + Maltose → 2 D-glucose  (cytosol)
   Genes: (ERR1022468.contigs.RAST.CDS.1829 or ERR1022468.contigs.RAST.CDS.1985) or (ERR1022468.contigs.RAST.CDS.1901 or ERR1022468.contigs.RAST.CDS.3632)
   KEGG R00028; MetaNetX MNXR101350

12. maltose-6-phosphate hydrolase (MALT6PH), EC 3.2.1.122
   H2O + Maltose 6-phosphate → D-Glucose 6-phosphate + D-glucose  (cytosol)
   Genes: ERR1022468.contigs.RAST.CDS.2297
   MetaNetX MNXR93691

13. maltose O-acetyltransferase (MALTATr), EC 2.3.1.79
   Acetyl-CoA + Maltose ⇌ Acetyl-maltose + CoA  (cytosol)
   Genes: ERR1022468.contigs.RAST.CDS.3590
   MetaNetX MNXR3392

14. trehalose-6-phosphate hydrolase (TRE6PH), EC 3.2.1.93
   H2O + alpha,alpha-Trehalose 6-phosphate → D-Glucose 6-phosphate + D-glucose  (cytosol)
   Genes: ERR1022468.contigs.RAST.CDS.1672
   MetaNetX MNXR93690

Genes: ERR1022468.contigs.RAST.CDS.2565, ERR1022468.contigs.RAST.CDS.2473, ERR1022468.contigs.RAST.CDS.3120, ERR1022468.contigs.RAST.CDS.3581, ERR1022468.contigs.RAST.CDS.3603, ERR1022468.contigs.RAST.CDS.14, ERR1022468.contigs.RAST.CDS.2017, ERR1022468.contigs.RAST.CDS.2032, ERR1022468.contigs.RAST.CDS.1249, ERR1022468.contigs.RAST.CDS.1530, ERR1022468.contigs.RAST.CDS.1993, ERR1022468.contigs.RAST.CDS.1529, ERR1022468.contigs.RAST.CDS.1829, ERR1022468.contigs.RAST.CDS.1985, ERR1022468.contigs.RAST.CDS.1901, ERR1022468.contigs.RAST.CDS.3632, ERR1022468.contigs.RAST.CDS.2297, ERR1022468.contigs.RAST.CDS.3590, ERR1022468.contigs.RAST.CDS.1672